One subsystem of Hyphomicrobium-nitrativorans (paromita98/RECONSTRUCTION-OF-GENOME-SCALE-METABOLIC-MODEL), a genome-scale metabolic model of Hyphomicrobium nitrativorans: 3 reactions and 3 genes.

1. 3-oxoadipate:NAD+ oxidoreductase, EC 1.3.1.32
   H+ + NADH + Maleylacetate -> NAD + 3-Oxoadipate  (cytosol)
   Genes: NC_022997_1_1481145_1479736 or NC_022997_1_2173845_2172439 or NC_022997_1_2652127_2653641
   KEGG R02988; MetaNetX MNXR107871

2. 3-oxoadipate:NADP+ oxidoreductase, EC 1.3.1.32
   H+ + NADPH + Maleylacetate -> NADP + 3-Oxoadipate  (cytosol)
   Genes: NC_022997_1_1481145_1479736 or NC_022997_1_2173845_2172439 or NC_022997_1_2652127_2653641
   KEGG R02989; MetaNetX MNXR107872

3. maleylacetate reductase, EC 1.3.1.32
   H+ + NADH + 5-Methylmaleylacetate -> NAD + 2-Methyl-3-oxoadipate  (cytosol)
   Genes: NC_022997_1_1481145_1479736 or NC_022997_1_2173845_2172439 or NC_022997_1_2652127_2653641

Genes: NC_022997_1_1481145_1479736, NC_022997_1_2173845_2172439, NC_022997_1_2652127_2653641

Subsystem: resorcinol degradation